One subsystem of ecModel_batch (SysBioChalmers/EnzymeConstrained_humanModels), a genome-scale metabolic model of Homo sapiens: 80 reactions and 29 genes.

1. (arm)
   H2O + SAH => pmet_HMR_3877  (cytosol)
   Genes: AHCY or AHCYL2 or AHCYL1

2. (No1)
   pmet_HMR_3877 [cytosol] + 4.1671e-08 prot_P23526 [extracellular] => adenosine [cytosol] + homocysteine [cytosol]
   Genes: AHCY

3. (No1)
   5-methyl-THF [cytosol] + homocysteine [cytosol] + 4.1173e-05 prot_Q99707 [extracellular] => H+ [cytosol] + methionine [cytosol] + THF [cytosol]
   Genes: MTR

4. (arm)
   ATP + H2O + methionine => pmet_HMR_3875  (cytosol)
   Genes: MAT2B or MAT2A

5. (No1)
   pmet_HMR_3875 [cytosol] + 3.1458 prot_Q9NZL9 [extracellular] => Pi [cytosol] + PPi [cytosol] + SAM [cytosol]
   Genes: MAT2B

6. (No2)
   pmet_HMR_3875 [cytosol] + 3.1458 prot_P31153 [extracellular] => Pi [cytosol] + PPi [cytosol] + SAM [cytosol]
   Genes: MAT2A

7. (reversible) (No1)
   acetate [cytosol] + methionine [cytosol] + 1.5694e-06 prot_Q03154 [extracellular] => H2O [cytosol] + N-acetylmethionine [cytosol]
   Genes: ACY1

8. (No1)
   H2O [cytosol] + N-acetylmethionine [cytosol] + 0.00012077 prot_Q03154 [extracellular] => acetate [cytosol] + methionine [cytosol]
   Genes: ACY1

9. (reversible) (arm)
   H+ + homocysteine => pmet_HMR_3920_REV  (cytosol)
   Genes: PON3 or PON2

10. (reversible) (No1)
   2.2011e-08 prot_Q15166 [extracellular] + pmet_HMR_3920_REV [cytosol] => H2O [cytosol] + homocysteine-thiolactone [cytosol]
   Genes: PON3

11. (arm)
   H2O + homocysteine-thiolactone => pmet_HMR_3920  (cytosol)
   Genes: PON3 or PON2

12. (No1)
   pmet_HMR_3920 [cytosol] + 2.2011e-08 prot_Q15166 [extracellular] => H+ [cytosol] + homocysteine [cytosol]
   Genes: PON3

13. (No2)
   pmet_HMR_3920 [cytosol] + 5.8137e-08 prot_Q15165 [extracellular] => H+ [cytosol] + homocysteine [cytosol]
   Genes: PON2

14. (reversible) (No2)
   5.8137e-08 prot_Q15165 [extracellular] + pmet_HMR_3920_REV [cytosol] => H2O [cytosol] + homocysteine-thiolactone [cytosol]
   Genes: PON2

15. (No2)
   pmet_HMR_3877 [cytosol] + 4.1671e-08 prot_Q96HN2 [extracellular] => adenosine [cytosol] + homocysteine [cytosol]
   Genes: AHCYL2

16. (No3)
   pmet_HMR_3877 [cytosol] + 4.1671e-08 prot_O43865 [extracellular] => adenosine [cytosol] + homocysteine [cytosol]
   Genes: AHCYL1

17. (No1)
   H2O [cytosol] + L-cystathionine [cytosol] + 3.7037e-05 prot_P32929 [extracellular] => 2-oxobutyrate [cytosol] + cysteine [cytosol] + H+ [cytosol] + NH3 [cytosol]
   Genes: CTH

18. (arm)
   AKG + cysteine => pmet_HMR_3912  (cytosol)
   Genes: GOT1 or GOT2

19. (No1)
   8.6266e-07 prot_P17174 [extracellular] + pmet_HMR_3912 [cytosol] => glutamate [cytosol] + mercaptopyruvate [cytosol]
   Genes: GOT1

20. (arm)
   3-sulfopyruvate + glutamate => pmet_HMR_8066  (cytosol)
   Genes: GOT1 or GOT2

21. (No1)
   8.6266e-07 prot_P17174 [extracellular] + pmet_HMR_8066 [cytosol] => AKG [cytosol] + L-cysteate [cytosol]
   Genes: GOT1

22. (reversible) (arm)
   AKG + L-cysteate => pmet_HMR_8066_REV  (cytosol)
   Genes: GOT1 or GOT2

23. (reversible) (No1)
   8.6266e-07 prot_P17174 [extracellular] + pmet_HMR_8066_REV [cytosol] => 3-sulfopyruvate [cytosol] + glutamate [cytosol]
   Genes: GOT1

24. (reversible) (No1)
   3-sulfopyruvate [cytosol] + H+ [cytosol] + NADH [cytosol] + 3.5251e-08 prot_P40925 [extracellular] => (S)-3-sulfolactate [cytosol] + NAD+ [cytosol]
   Genes: MDH1

25. (No1)
   (S)-3-sulfolactate [cytosol] + NAD+ [cytosol] + 1.8519e-06 prot_P40925 [extracellular] => 3-sulfopyruvate [cytosol] + H+ [cytosol] + NADH [cytosol]
   Genes: MDH1

26. (reversible) (arm)
   glutamate + mercaptopyruvate => pmet_HMR_3912_REV  (cytosol)
   Genes: GOT1 or GOT2

27. (reversible) (No1)
   8.6266e-07 prot_P17174 [extracellular] + pmet_HMR_3912_REV [cytosol] => AKG [cytosol] + cysteine [cytosol]
   Genes: GOT1

28. (No1)
   cysteine [cytosol] + H2O [cytosol] + 3.7037e-05 prot_P32929 [extracellular] => 2 H+ [cytosol] + H2S [cytosol] + NH3 [cytosol] + pyruvate [cytosol]
   Genes: CTH

29. L-Cysteine L-Homocysteine-Lyase (Deaminating) (reversible) (No1)
   H+ [cytosol] + H2S [cytosol] + NH4+ [cytosol] + pyruvate [cytosol] + 3.7037e-05 prot_P32929 [extracellular] => cysteine [cytosol] + H2O [cytosol]
   Genes: CTH

30. L-Cysteine L-Homocysteine-Lyase (Deaminating) (No1)
   cysteine [cytosol] + H2O [cytosol] + 3.7037e-05 prot_P32929 [extracellular] => H+ [cytosol] + H2S [cytosol] + NH4+ [cytosol] + pyruvate [cytosol]
   Genes: CTH

31. (reversible) (arm)
   2 cysteine + NADP+ => pmet_HMR_3995_REV  (cytosol)
   Genes: ATG9B or TXNRD2 or TXNRD3 or TXNRD1

32. (reversible) (No1)
   5.9647e-06 prot_Q674R7 [extracellular] + pmet_HMR_3995_REV [cytosol] => cystine [cytosol] + H+ [cytosol] + NADPH [cytosol]
   Genes: ATG9B

33. (arm)
   cystine + H+ + NADPH => pmet_HMR_3995  (cytosol)
   Genes: ATG9B or TXNRD2 or TXNRD3 or TXNRD1

34. (No1)
   pmet_HMR_3995 [cytosol] + 8.3417e-06 prot_Q674R7 [extracellular] => 2 cysteine [cytosol] + NADP+ [cytosol]
   Genes: ATG9B

35. (No2)
   8.3417e-06 prot_Q9NNW7 [extracellular] + pmet_HMR_3995 [cytosol] => 2 cysteine [cytosol] + NADP+ [cytosol]
   Genes: TXNRD2

36. (No3)
   8.3417e-06 prot_Q86VQ6 [extracellular] + pmet_HMR_3995 [cytosol] => 2 cysteine [cytosol] + NADP+ [cytosol]
   Genes: TXNRD3

37. (No4)
   8.3417e-06 prot_Q16881 [extracellular] + pmet_HMR_3995 [cytosol] => 2 cysteine [cytosol] + NADP+ [cytosol]
   Genes: TXNRD1

38. (reversible) (No2)
   5.9647e-06 prot_Q9NNW7 [extracellular] + pmet_HMR_3995_REV [cytosol] => cystine [cytosol] + H+ [cytosol] + NADPH [cytosol]
   Genes: TXNRD2

39. (reversible) (No3)
   5.9647e-06 prot_Q86VQ6 [extracellular] + pmet_HMR_3995_REV [cytosol] => cystine [cytosol] + H+ [cytosol] + NADPH [cytosol]
   Genes: TXNRD3

40. (reversible) (No4)
   5.9647e-06 prot_Q16881 [extracellular] + pmet_HMR_3995_REV [cytosol] => cystine [cytosol] + H+ [cytosol] + NADPH [cytosol]
   Genes: TXNRD1

41. (reversible) (No2)
   1.1871e-06 prot_P00505 [extracellular] + pmet_HMR_3912_REV [cytosol] => AKG [cytosol] + cysteine [cytosol]
   Genes: GOT2

42. (reversible) (No2)
   6.3131e-07 prot_P00505 [extracellular] + pmet_HMR_8066_REV [cytosol] => 3-sulfopyruvate [cytosol] + glutamate [cytosol]
   Genes: GOT2

43. (No2)
   6.3131e-07 prot_P00505 [extracellular] + pmet_HMR_8066 [cytosol] => AKG [cytosol] + L-cysteate [cytosol]
   Genes: GOT2

44. (arm)
   H+ + mercaptopyruvate + sulfite => pmet_HMR_3928  (cytosol)
   Genes: MPST or TST

45. (No1)
   pmet_HMR_3928 [cytosol] + 1.213e-06 prot_P25325 [extracellular] => H2S2O3 [cytosol] + pyruvate [cytosol]
   Genes: MPST

46. (No2)
   pmet_HMR_3928 [cytosol] + 5.171e-05 prot_Q16762 [extracellular] => H2S2O3 [cytosol] + pyruvate [cytosol]
   Genes: TST

47. (arm)
   mercaptopyruvate + sulfite => pmet_HMR_6515  (cytosol)
   Genes: MPST or TST

48. (No1)
   1.213e-06 prot_P25325 [extracellular] + pmet_HMR_6515 [cytosol] => pyruvate [cytosol] + thiosulfate [cytosol]
   Genes: MPST

49. (No2)
   5.171e-05 prot_Q16762 [extracellular] + pmet_HMR_6515 [cytosol] => pyruvate [cytosol] + thiosulfate [cytosol]
   Genes: TST

50. (arm)
   hydrogen-cyanide + mercaptopyruvate => pmet_HMR_6518  (cytosol)
   Genes: MPST or TST

51. (No1)
   1.213e-06 prot_P25325 [extracellular] + pmet_HMR_6518 [cytosol] => H+ [cytosol] + pyruvate [cytosol] + thiocyanate [cytosol]
   Genes: MPST

52. (No2)
   5.171e-05 prot_Q16762 [extracellular] + pmet_HMR_6518 [cytosol] => H+ [cytosol] + pyruvate [cytosol] + thiocyanate [cytosol]
   Genes: TST

53. (reversible) (arm)
   H+ + mercaptopyruvate + NADH => pmet_HMR_6519_REV  (cytosol)
   Genes: LDHB or UEVLD

54. (reversible) (No1)
   1.0415e-06 prot_P07195 [extracellular] + pmet_HMR_6519_REV [cytosol] => 3-mercaptolactate [cytosol] + NAD+ [cytosol]
   Genes: LDHB

55. (arm)
   3-mercaptolactate + NAD+ => pmet_HMR_6519  (cytosol)
   Genes: LDHB or UEVLD

56. (No1)
   4.6296e-06 prot_P07195 [extracellular] + pmet_HMR_6519 [cytosol] => H+ [cytosol] + mercaptopyruvate [cytosol] + NADH [cytosol]
   Genes: LDHB

57. (No2)
   4.6296e-06 prot_Q8IX04 [extracellular] + pmet_HMR_6519 [cytosol] => H+ [cytosol] + mercaptopyruvate [cytosol] + NADH [cytosol]
   Genes: UEVLD

58. (reversible) (No2)
   1.0415e-06 prot_Q8IX04 [extracellular] + pmet_HMR_6519_REV [cytosol] => 3-mercaptolactate [cytosol] + NAD+ [cytosol]
   Genes: UEVLD

59. (No2)
   6.3131e-07 prot_P00505 [extracellular] + pmet_HMR_3912 [cytosol] => glutamate [cytosol] + mercaptopyruvate [cytosol]
   Genes: GOT2

60. (No1)
   PAPS [cytosol] + thioredoxin [cytosol] + 0.0022401 prot_P0DMM9 [extracellular] => 2 H+ [cytosol] + oxidized thioredoxin [cytosol] + PAP [cytosol] + sulfite [cytosol]
   Genes: SULT1A3

61. (No1)
   methylthioribose-1p [cytosol] + 8.3417e-08 prot_Q9BV20 [extracellular] => S-methyl-5-thio-D-ribulose-1-phosphate [cytosol]
   Genes: MRI1

62. (No1)
   S-methyl-5-thio-D-ribulose-1-phosphate [cytosol] + 1.6835e-05 prot_Q96GX9 [extracellular] => 2,3-diketo-5-methylthiopentyl-1-phosphate [cytosol] + H2O [cytosol]
   Genes: APIP

63. (No1)
   2,3-diketo-5-methylthiopentyl-1-phosphate [cytosol] + H2O [cytosol] + 2.8044e-05 prot_Q9UHY7 [extracellular] => 1,2-dihydroxy-5-(methylthio)pent-1-en-3-one [cytosol] + Pi [cytosol]
   Genes: ENOPH1

64. (No1)
   1,2-dihydroxy-5-(methylthio)pent-1-en-3-one [cytosol] + O2 [cytosol] + 2.354e-05 prot_Q9BV57 [extracellular] => 4-methylthio-2-oxobutanoic acid [cytosol] + formate [cytosol] + 2 H+ [cytosol]
   Genes: ADI1

65. (No1)
   dehydroalanine [cytosol] + NADPH [cytosol] + PAPS [cytosol] + 0.0022401 prot_P0DMM9 [extracellular] => L-cysteate [cytosol] + NADP+ [cytosol] + PAP [cytosol]
   Genes: SULT1A3

66. (No1)
   H2O [mitochondria] + O2 [mitochondria] + sulfite [mitochondria] + 9.8853e-06 prot_P51687 [extracellular] => H2O2 [mitochondria] + sulfate [mitochondria]
   Genes: SUOX

67. (No1)
   CoA [mitochondria] + H+ [mitochondria] + N-acetylmethionine [mitochondria] + 7.2117e-05 prot_Q8N159 [extracellular] => acetyl-CoA [mitochondria] + methionine [mitochondria]
   Genes: NAGS

68. (reversible) (No1)
   acetyl-CoA [mitochondria] + methionine [mitochondria] + 7.2117e-05 prot_Q8N159 [extracellular] => CoA [mitochondria] + H+ [mitochondria] + N-acetylmethionine [mitochondria]
   Genes: NAGS

69. (reversible) (No1)
   acetyl-CoA [mitochondria] + cysteine [mitochondria] + 7.2117e-05 prot_Q8N159 [extracellular] => CoA [mitochondria] + H+ [mitochondria] + N-acetyl-L-cysteine [mitochondria]
   Genes: NAGS

70. (No1)
   CoA [mitochondria] + H+ [mitochondria] + N-acetyl-L-cysteine [mitochondria] + 7.2117e-05 prot_Q8N159 [extracellular] => acetyl-CoA [mitochondria] + cysteine [mitochondria]
   Genes: NAGS

71. (arm)
   hydrogen-cyanide + thiosulfate => pmet_HMR_6520  (mitochondria)
   Genes: MPST or TST

72. (No1)
   2.4582e-05 prot_P25325 [extracellular] + pmet_HMR_6520 [mitochondria] => H+ [mitochondria] + sulfite [mitochondria] + thiocyanate [mitochondria]
   Genes: MPST

73. (reversible) (arm)
   H+ + sulfite + thiocyanate => pmet_HMR_6520_REV  (mitochondria)
   Genes: MPST or TST

74. (reversible) (No1)
   1.213e-06 prot_P25325 [extracellular] + pmet_HMR_6520_REV [mitochondria] => hydrogen-cyanide [mitochondria] + thiosulfate [mitochondria]
   Genes: MPST

75. (reversible) (No2)
   5.171e-05 prot_Q16762 [extracellular] + pmet_HMR_6520_REV [mitochondria] => hydrogen-cyanide [mitochondria] + thiosulfate [mitochondria]
   Genes: TST

76. (No2)
   2.5961e-05 prot_Q16762 [extracellular] + pmet_HMR_6520 [mitochondria] => H+ [mitochondria] + sulfite [mitochondria] + thiocyanate [mitochondria]
   Genes: TST

77. (No1)
   3-sulfopyruvate [mitochondria] + glutamate [mitochondria] + 6.3131e-07 prot_P00505 [extracellular] => AKG [mitochondria] + L-cysteate [mitochondria]
   Genes: GOT2

78. (reversible) (No1)
   AKG [mitochondria] + L-cysteate [mitochondria] + 6.3131e-07 prot_P00505 [extracellular] => 3-sulfopyruvate [mitochondria] + glutamate [mitochondria]
   Genes: GOT2

79. (reversible) (No1)
   3-sulfopyruvate [mitochondria] + H+ [mitochondria] + NADH [mitochondria] + 3.5251e-08 prot_P40926 [extracellular] => (S)-3-sulfolactate [mitochondria] + NAD+ [mitochondria]
   Genes: MDH2

80. (No1)
   (S)-3-sulfolactate [mitochondria] + NAD+ [mitochondria] + 1.8519e-06 prot_P40926 [extracellular] => 3-sulfopyruvate [mitochondria] + H+ [mitochondria] + NADH [mitochondria]
   Genes: MDH2

Genes: MAT2B, MAT2A, AHCY, AHCYL2, AHCYL1, CTH, GOT1, GOT2, MTR, ACY1, PON3, PON2, MPST, TST, ATG9B, TXNRD2, TXNRD3, TXNRD1, SUOX, SULT1A3, MRI1, APIP, ENOPH1, ADI1, NAGS, LDHB, UEVLD, MDH1, MDH2

Subsystem: Cysteine and methionine metabolism